Atribacterota (hariszaf/metabolic_toy_model): Porphyrin and chlorophyll metabolism
Organism: an organism or community that the file does not name
13 reactions and 8 genes.
The model file names no subsystems; reactions are grouped by the subsystem or pathway that their identifiers have in BiGG, VMH, KEGG or MetaCyc, so a group may be only a fragment of its pathway.

1. ATP:cob(I)yrinic acid-a,c-diamide Cobeta-adenosyltransferase (rxn03535_c0), EC 2.5.1.17
   ATP + H+ + Cob(I)yrinate diamide -> Triphosphate + Adenosyl cobyrinate diamide  (cytosol)
   Genes: ENSB:xexOZ7Uqx_-MePF

2. adenosylcobyric acid synthase (glutamine-hydrolysing) (rxn03540_c0), EC 6.3.5.10
   4 H2O + 4 ATP + 4 L-Glutamine + Adenosyl cobyrinate diamide -> 4 ADP + 4 Phosphate + 4 L-Glutamate + 4 H+ + Adenosylcobyric acid  (cytosol)
   Genes: ENSB:LgNYTTUHTR96BFV

3. adenosylcobyric acid:(R)-1-aminopropan-2-yl phosphate ligase (rxn04384_c0), EC 6.3.1.10
   ATP + (R)-1-Aminopropan-2-yl phosphate + Adenosylcobyric acid -> ADP + Phosphate + H+ + Adenosyl cobinamide phosphate  (cytosol)
   Genes: ENSB:fczZnkRureLZn2V

4. Adenosyl cobinamide phosphate guanyltransferase (rxn03537_c0), EC 2.7.7.62
   GTP + Adenosyl cobinamide phosphate -> PPi + H+ + Adenosylcobinamide-GDP  (cytosol)
   Genes: ENSB:uQY0jgMaLhY8MBf

5. Adenosylcobalamin 5'-phosphate synthase (rxn03538_c0), EC 2.7.8.26
   alpha-Ribazole + Adenosylcobinamide-GDP <-> H+ + GMP + Calomide  (cytosol)
   Genes: ENSB:zFLb1fLMY3G2xil

6. adenosylcobyric acid:(R)-1-aminopropan-2-ol ligase (ADP-forming) (rxn05054_c0), EC 6.3.1.10
   ATP + 1-Aminopropan-2-ol + Adenosylcobyric acid -> ADP + Phosphate + H+ + Adenosyl cobinamide  (cytosol)
   Genes: ENSB:fczZnkRureLZn2V

7. Adenosyl cobinamide kinase (rxn03536_c0), EC 2.7.1.156
   ATP + Adenosyl cobinamide -> ADP + H+ + Adenosyl cobinamide phosphate  (cytosol)
   Genes: ENSB:uQY0jgMaLhY8MBf

8. rxn04413 (rxn04413_c0), EC 2.7.1.156
   GTP + Adenosyl cobinamide -> GDP + H+ + Adenosyl cobinamide phosphate  (cytosol)
   Genes: ENSB:uQY0jgMaLhY8MBf

9. L-threonine-O-3-phosphate carboxy-lyase (rxn04385_c0), EC 4.1.1.81
   H+ + L-Threonine phosphate -> CO2 + (R)-1-Aminopropan-2-yl phosphate  (cytosol)
   Genes: ENSB:3_CUucc_X5Pie1u

10. cob(I)alamin:NAD+ oxidoreductase (rxn00074_c0), EC 1.16.1.4
   NAD + H+ + 2 Cbl <-> NADH + 2 Vitamin B12r  (cytosol)
   Genes: ENSB:B5W4iOLE2c4i0Sc

11. ATP:cobinamide Cobeta-adenosyltransferase (rxn05029_c0), EC 2.5.1.17
   ATP + H+ + Cobinamide -> Triphosphate + Adenosyl cobinamide  (cytosol)
   Genes: ENSB:xexOZ7Uqx_-MePF

12. ATP:cob(I)alamin Co-beta-adenosyltransferase (rxn01084_c0), EC 2.5.1.17
   ATP + Cbl -> Calomide + Triphosphate  (cytosol)
   Genes: ENSB:xexOZ7Uqx_-MePF

13. Nicotinate-nucleotide:dimethylbenzimidazole phospho-D-ribosyltransferase (rxn02897_c0), EC 2.4.2.21
   Nicotinate ribonucleotide + Dimethylbenzimidazole <-> H+ + Niacin + alpha-Ribazole 5'-phosphate  (cytosol)
   Genes: ENSB:9tqY0KSVvlaA-OF

Genes: ENSB:fczZnkRureLZn2V, ENSB:xexOZ7Uqx_-MePF, ENSB:3_CUucc_X5Pie1u, ENSB:uQY0jgMaLhY8MBf, ENSB:LgNYTTUHTR96BFV, ENSB:B5W4iOLE2c4i0Sc, ENSB:zFLb1fLMY3G2xil, ENSB:9tqY0KSVvlaA-OF